Glycine, serine, alanine, and threonine metabolism in Enterococcus casseliflavus ATCC 12755
Subsystem of AGORA2 Enterococcus casseliflavus ATCC 12755, a genome-scale metabolic model of Enterococcus casseliflavus ATCC 12755, version 2.01. It holds 15 reactions and 24 genes.

1. aspartate kinase, irreversible (ASPKi)
   L-aspartate + ATP → 4-Phospho-L-aspartate + ADP  (cytosol)
   Genes: 888066.3.2867.peg

2. aspartate-semialdehyde dehydrogenase (ASAD), EC 1.2.1.11
   L-Aspartate 4-semialdehyde + NADP+ + phosphate ⇌ 4-Phospho-L-aspartate + H+ + NADPH  (cytosol)
   Genes: 888066.3.139_2.peg

3. choline dehydrogenase (CHOLD), EC 1.1.1.-, 1.1.1.1
   Choline + NAD+ → betaine aldehyde + H+ + NADH  (cytosol)
   Genes: g.3600.peg.2552 or g.3600.peg.1939 or g.3600.peg.165 or g.3600.peg.1726 or g.3600.peg.33

4. L-Serine hydro-lyase (adding homocysteine) (CYSTS2)
   Hydrogen sulfide + L-serine → L-cysteine + H2O  (cytosol)
   Genes: g.3600.peg.648

5. glycine cleavage complex (GCCb), EC 2.1.2.10
   S-Aminomethyldihydrolipoylprotein + 5,6,7,8-Tetrahydrofolate → Dihydrolipolprotein + 5,10-Methylenetetrahydrofolate + Ammonium  (cytosol)
   Genes: (unknown gene and g.3600.peg.2238) or g.3600.peg.1084

6. glycine-cleavage complex (GCCc), EC 1.8.1.4
   Dihydrolipolprotein + NAD+ → H+ + Lipoylprotein + NADH  (cytosol)
   Genes: (unknown gene and g.3600.peg.2238) or (g.3600.peg.2238 and unknown genes

7. Glycine Hydroxymethyltransferase, Reversible (GHMT2r), EC 2.1.2.1
   L-serine + 5,6,7,8-Tetrahydrofolate ⇌ Glycine + H2O + 5,10-Methylenetetrahydrofolate  (cytosol)
   Genes: 888066.3.3208.peg

8. homoserine dehydrogenase (NADH) (HSDx), EC 1.1.1.3
   L-homoserine + NAD+ ⇌ L-Aspartate 4-semialdehyde + H+ + NADH  (cytosol)
   Genes: 888066.3.1028.peg

9. homoserine dehydrogenase (NADPH) (HSDy), EC 1.1.1.3
   L-homoserine + NADP+ ⇌ L-Aspartate 4-semialdehyde + H+ + NADPH  (cytosol)
   Genes: 888066.3.1028.peg

10. homoserine kinase (HSK), EC 2.7.1.39
   ATP + L-homoserine → ADP + H+ + O-phosphonato-L-homoserine(2-)  (cytosol)
   Genes: 888066.3.1030_6.peg

11. Threonine Synthase (THRS), EC 4.2.3.1
   H2O + O-phosphonato-L-homoserine(2-) → phosphate + L-threonine  (cytosol)
   Genes: 888066.3.1029.peg

12. L-Threonine Deaminase (THRD_L), EC 4.3.1.19
   L-threonine → 2-Oxobutanoate + Ammonium  (cytosol)
   Genes: 888066.3.2200_1.peg or 888066.3.2482_1.peg

13. 3-Phospho-D-glycerateNAD+ 2-oxidoreductase (PGCDr), EC 1.1.1.95
   3-Phospho-D-glycerate + NAD+ ⇌ 3-phosphonatooxypyruvate(3-) + H+ + NADH  (cytosol)
   Genes: 888066.3.133.peg or 888066.3.1771.peg or 888066.3.226.peg or 888066.3.2377.peg or 888066.3.411.peg or 888066.3.679.peg

14. Phosphoserine Transaminase (PSERT), EC 2.6.1.52
   3-phosphonatooxypyruvate(3-) + L-glutamate → 2-Oxoglutarate + O-Phospho-L-serine  (cytosol)
   Genes: 888066.3.132_2.peg

15. serine-pyruvate aminotransferase (SPTc), EC 2.6.1.51
   Pyruvate + L-serine ⇌ L-alanine + 3-hydroxypyruvate  (cytosol)
   Genes: g.3600.peg.2316 and g.3600.peg.2316